A KEGG organism pathway
Organism: Helicobacter pylori Aklavik86 (Prokaryotes > Bacteria > Campylobacterota > Helicobacter)
Genes are placed on KEGG's reference pathway by orthology. The organism may not use every step.

[Reactions]
- Ammonia => L-Glutamine. ATP + L-Glutamate + Ammonia <=> ADP + Orthophosphate + L-Glutamine (R00253, EC 6.3.1.2). Catalysed by glutamine synthetase: HPAKL86_03885.
- L-Glutamate <=> Ammonia. L-Glutamate + NADP+ + H2O <=> 2-Oxoglutarate + Ammonia + NADPH + H+ (R00248, EC 1.4.1.4). Catalysed by glutamate dehydrogenase (NADP+): HPAKL86_05550.
- CO2 => HCO3-. HCO3- + H+ <=> CO2 + H2O (R10092, EC 4.2.1.1). Catalysed by carbonic anhydrase: HPAKL86_00020; carbonic anhydrase: HPAKL86_05945.
- 2-Nitropropane => Nitrite. Ethylnitronate + Oxygen + Reduced FMN <=> Acetaldehyde + Nitrite + FMN + H2O (R00025, EC 1.13.12.16). Catalysed by nitronate monooxygenase: HPAKL86_05095.

Name of this pathway: Nitrogen metabolism - Helicobacter pylori Aklavik86
KEGG pathway hpyk00910
Class: Metabolism > Energy metabolism
